Pathway: Oxidative phosphorylation - Helicobacter pylori UM037
KEGG pathway hpyi00190
Organism: Helicobacter pylori UM037 (Prokaryotes > Bacteria > Campylobacterota > Helicobacter)
Derived from the reference map by orthology, which does not show that the pathway is active here.
Class: Metabolism > Energy metabolism

## Reactions
Ubiquinone + NADH + H+ => Ubiquinol + NAD+. Ubiquinone + NADH + H+ + 4 H+ <=> Ubiquinol + NAD+ + 4 H+ (R11945, EC 7.1.1.2). Catalysed by NADH-quinone oxidoreductase subunit A: K750_02140; NADH-quinone oxidoreductase subunit B: K750_02135; NADH-quinone oxidoreductase subunit C: K750_02130.

## Modules complete in this genome
Cytochrome c oxidase, cbb3-type (M00156)
NADH:quinone oxidoreductase, prokaryotes (M00144)
Cytochrome bc1 complex respiratory unit (M00151)
F-type ATPase, prokaryotes and chloroplasts (M00157)
